One subsystem of AGORA2 Acinetobacter baumannii NIPH 146, a genome-scale metabolic model of Acinetobacter baumannii NIPH 146, version 2.01: 11 reactions and 22 genes.

reaction | equation | compartment | EC | gene rule | PMID
Acetyl Coenzyme A C-Acetyltransferase | 2 Acetyl-CoA <-> Acetoacetyl-CoA + Coenzyme A | cytosol | 2.3.1.9 | (F979_RS21960 or F979_RS17625 or F979_RS08360 or F979_RS21915 or F979_RS15680) or (F979_RS11960 or F979_RS21915 or F979_RS16680 or F979_RS17625 or F979_RS16870 or F979_RS13810 or F979_RS15680 or F979_RS08360 or F979_RS21960) | -
anthranilate synthase | chorismate + L-glutamine -> anthranilate + L-glutamate + proton + Pyruvate | cytosol | 4.1.3.27 | 1217639.3.3107_2.peg or 1217639.3.791_1.peg | -
anthranilate phosphoribosyltransferase | anthranilate + 5-Phospho-alpha-D-ribose 1-diphosphate -> Diphosphate + N-(5-Phospho-D-ribosyl)anthranilate | cytosol | 2.4.2.18 | 1217639.3.3110_5.peg | -
phosphoribosylanthranilate isomerase | N-(5-Phospho-D-ribosyl)anthranilate <-> 1-(2-Carboxyphenylamino)-1-deoxy-D-ribulose 5-phosphate | cytosol | 5.3.1.24 | 1217639.3.3577_6.peg | -
indole-3-glycerol-phosphate synthase | 1-(2-Carboxyphenylamino)-1-deoxy-D-ribulose 5-phosphate + proton -> C-(3-Indolyl)-glycerol 3-phosphate + Carbon dioxide + Water | cytosol | 4.1.1.48 | 1217639.3.3111_9.peg | -
tryptophan synthase (indoleglycerol phosphate) | C-(3-Indolyl)-glycerol 3-phosphate + L-serine -> Glyceraldehyde 3-phosphate + Water + L-tryptophan | cytosol | 4.2.1.20 | 1217639.3.3571_10.peg or 1217639.3.3576_11.peg | -
(1S,2R)-1-C-(indol-3-yl)glycerol 3-phosphate | C-(3-Indolyl)-glycerol 3-phosphate <-> Glyceraldehyde 3-phosphate + Indole | cytosol | 4.2.1.20 | F979_RS22065 and F979_RS22040 | -
tryptophan synthase (indole) | Indole + L-serine -> Water + L-tryptophan | cytosol | 4.2.1.122, 4.2.1.20 | F979_RS22065 and F979_RS22040 | -
anthranilate synthase 2 | chorismate + Ammonium -> anthranilate + Water + proton + Pyruvate | cytosol | 4.1.3.27 | F979_RS08205 and F979_RS19740 | -
N-Formyl-L-Kynurenine Amidohydrolase | N-formyl-L-kynurenine + Water -> L-kynurenine + Formate + proton | cytosol | 3.5.1.9 | F979_RS17215 | -
3-Hydroxy-L-Kynurenine Hydrolase | Water + 3-hydroxy-L-kynurenine -> 3-hydroxyanthranilate + L-alanine | cytosol | 3.7.1.3 | F979_RS17225 | -

Genes: F979_RS21960, F979_RS17625, F979_RS08360, F979_RS21915, F979_RS15680, F979_RS11960, F979_RS16680, F979_RS16870, F979_RS13810, 1217639.3.3110_5.peg, 1217639.3.3107_2.peg, 1217639.3.791_1.peg, F979_RS08205, F979_RS19740, F979_RS17215, F979_RS17225, 1217639.3.3111_9.peg, 1217639.3.3577_6.peg, 1217639.3.3571_10.peg, 1217639.3.3576_11.peg, F979_RS22065, F979_RS22040

Subsystem: Tryptophan metabolism